Gut microbiome atlas model msp_0802: Fatty acid biosynthesis
Organism: Bacteroidales bacterium H3 (metagenomic species pangenome msp_0802)
28 reactions.
The model file names no subsystems; reactions are grouped by the subsystem or pathway that their identifiers have in BiGG, VMH, KEGG or MetaCyc, so a group may be only a fragment of its pathway.

1. Acetyl-CoA:carbon-dioxide ligase (ADP-forming), EC 6.4.1.2
   ATP + Acetyl-CoA + H2CO3 <-> ADP + Phosphate + H+ + Malonyl-CoA  (cytosol)

2. malonyl-ACP:[acyl-carrier-protein] transferase, EC 2.3.1.0, 2.3.1.39, 2.3.1.85, 2.3.1.86
   Malonyl-CoA + ACP <-> CoA + Malonyl-acyl-carrierprotein-  (cytosol)

3. Octanoyl-[acyl-carrier protein]:malonyl-[acyl-carrier-protein], EC 2.3.1.41, 2.3.1.85, 2.3.1.86, 2.3.1.179, 2.3.1.180
   H+ + Octanoyl-ACP + Malonyl-acyl-carrierprotein- -> CO2 + 3-oxodecanoyl-acp + ACP  (cytosol)

4. (3R)-3-Hydroxydecanoyl-[acyl-carrier-protein]:NADP+ oxidoreductase, EC 1.1.1.100, 2.3.1.85, 2.3.1.86
   NADPH + H+ + 3-oxodecanoyl-acp -> NADP + (R)-3-Hydroxydecanoyl-[acyl-carrier protein]  (cytosol)

5. (3R)-3-Hydroxybutanoyl-[acyl-carrier-protein] hydro-lyase, EC 2.3.1.85, 2.3.1.86, 4.2.1.58, 4.2.1.60, 4.2.1.61
   (R)-3-Hydroxydecanoyl-[acyl-carrier protein] <-> H2O + (2E)-Decenoyl-[acp]  (cytosol)

6. Tetradecanoyl-[acyl-carrier protein]:malonyl-[acyl-carrier-protein], EC 2.3.1.41, 2.3.1.85, 2.3.1.86, 2.3.1.179, 2.3.1.180
   H+ + Myristoyl-ACP + Malonyl-acyl-carrierprotein- -> CO2 + 3-oxohexadecanoyl-acp + ACP  (cytosol)

7. (3R)-3-Hydroxypalmitoyl-[acyl-carrier-protein]:NADP+ oxidoreductase, EC 1.1.1.100, 2.3.1.85, 2.3.1.86
   NADPH + H+ + 3-oxohexadecanoyl-acp -> NADP + R-3-hydroxypalmitoyl-acyl-carrierprotein-  (cytosol)

8. (3R)-3-Hydroxypalmitoyl-[acyl-carrier-protein] hydro-lyase, EC 2.3.1.85, 2.3.1.86, 4.2.1.61
   R-3-hydroxypalmitoyl-acyl-carrierprotein- <-> H2O + (2E)-Hexadecenoyl-[acp]  (cytosol)

9. dodecanoyl-[acyl-carrier-protein]:malonyl-[acyl-carrier-protein], EC 2.3.1.41, 2.3.1.85, 2.3.1.86, 2.3.1.179, 2.3.1.180
   H+ + Dodecanoyl-ACP + Malonyl-acyl-carrierprotein- -> CO2 + 3-oxotetradecanoyl-acp + ACP  (cytosol)

10. (3R)-3-Hydroxytetradecanoyl-[acyl-carrier-protein]:NADP+, EC 1.1.1.100, 2.3.1.85, 2.3.1.86
   NADPH + H+ + 3-oxotetradecanoyl-acp -> NADP + HMA  (cytosol)

11. (3R)-3-Hydroxypalmitoyl-[acyl-carrier-protein] hydro-lyase, EC 2.3.1.85, 2.3.1.86, 4.2.1.61
   HMA <-> H2O + (2E)-Tetradecenoyl-[acp]  (cytosol)

12. butyryl-[acyl-carrier protein]:malonyl-[acyl-carrier-protein], EC 2.3.1.41, 2.3.1.85, 2.3.1.86, 2.3.1.179, 2.3.1.180
   H+ + Butyryl-ACP + Malonyl-acyl-carrierprotein- -> CO2 + 3-Oxohexanoyl-[acp] + ACP  (cytosol)

13. (3R)-3-Hydroxyhexanoyl-[acyl-carrier-protein]:NADP+ oxidoreductase, EC 1.1.1.100, 2.3.1.85, 2.3.1.86
   NADPH + H+ + 3-Oxohexanoyl-[acp] -> NADP + D-3-Hydroxyhexanoyl-[acp]  (cytosol)

14. (3R)-3-Hydroxybutanoyl-[acyl-carrier-protein] hydro-lyase, EC 2.3.1.85, 2.3.1.86, 4.2.1.58
   D-3-Hydroxyhexanoyl-[acp] <-> H2O + (2E)-Hexenoyl-[acp]  (cytosol)

15. Acyl-[acyl-carrier-protein]:malonyl-[acyl-carrier-protein], EC 2.3.1.41, 2.3.1.85, 2.3.1.86, 2.3.1.179, 2.3.1.180
   H+ + Malonyl-acyl-carrierprotein- + Acetyl-ACP -> CO2 + Acetoacetyl-ACP + ACP  (cytosol)

16. (3R)-3-Hydroxybutanoyl-[acyl-carrier protein]:NADP+ oxidoreductase, EC 1.1.1.100, 2.3.1.85, 2.3.1.86
   NADP + (R)-3-Hydroxybutanoyl-[acyl-carrier protein] <-> NADPH + H+ + Acetoacetyl-ACP  (cytosol)

17. Decanoyl-[acyl-carrier protein]:malonyl-[acyl-carrier-protein], EC 2.3.1.41, 2.3.1.85, 2.3.1.86, 2.3.1.179, 2.3.1.180
   H+ + Decanoyl-ACP + Malonyl-acyl-carrierprotein- -> CO2 + 3-oxododecanoyl-acp + ACP  (cytosol)

18. (3R)-3-Hydroxydodecanoyl-[acyl-carrier-protein]:NADP+ oxidoreductase, EC 1.1.1.100, 2.3.1.85, 2.3.1.86
   NADPH + H+ + 3-oxododecanoyl-acp -> NADP + D-3-Hydroxydodecanoyl-[acp]  (cytosol)

19. (3R)-3-Hydroxybutanoyl-[acyl-carrier-protein] hydro-lyase, EC 2.3.1.85, 2.3.1.86, 4.2.1.58, 4.2.1.60, 4.2.1.61
   D-3-Hydroxydodecanoyl-[acp] <-> H2O + (2E)-Dodecenoyl-[acp]  (cytosol)

20. hexanoyl-[acyl-carrier protein]:malonyl-[acyl-carrier-protein], EC 2.3.1.41, 2.3.1.85, 2.3.1.86, 2.3.1.179, 2.3.1.180
   H+ + Hexanoyl-ACP + Malonyl-acyl-carrierprotein- -> CO2 + 3-oxooctanoyl-acp + ACP  (cytosol)

21. (3R)-3-Hydroxyoctanoyl-[acyl-carrier-protein]:NADP+ oxidoreductase, EC 1.1.1.100, 2.3.1.85, 2.3.1.86
   NADPH + H+ + 3-oxooctanoyl-acp -> NADP + (R)-3-Hydroxyoctanoyl-[acyl-carrier protein]  (cytosol)

22. (3R)-3-Hydroxybutanoyl-[acyl-carrier-protein] hydro-lyase, EC 2.3.1.85, 2.3.1.86, 4.2.1.58, 4.2.1.59, 4.2.1.61
   (R)-3-Hydroxyoctanoyl-[acyl-carrier protein] <-> H2O + (2E)-Octenoyl-[acp]  (cytosol)

23. Palmitate:CoA ligase (AMP-forming), EC 6.2.1.3
   ATP + CoA + H+ + Palmitate -> PPi + AMP + Palmitoyl-CoA  (cytosol)

24. (3R)-3-Hydroxybutanoyl-[acyl-carrier-protein] hydro-lyase, EC 4.2.1.58
   (R)-3-Hydroxybutanoyl-[acyl-carrier protein] <-> H2O + But-2-enoyl-[acyl-carrier protein]  (cytosol)

25. Dodecanoyl-[acyl-carrier-protein] hydrolase, EC 3.1.2.21, 3.1.2.14
   H2O + Dodecanoyl-ACP -> H+ + ddca + ACP  (cytosol)

26. 3oxoacyl-acp reductase (c18:0), EC 1.1.1.100
   NADPH + H+ + 3-Oxostearoyl-[acp] -> NADP + 3-Hydroxystearoyl-[acp]  (cytosol)

27. fatty-acyl-ACP hydrolase, EC 3.1.2.14, 3.1.2.-
   H2O + Decanoyl-ACP -> H+ + Decanoate + ACP  (cytosol)

28. fatty-acyl-ACP hydrolase, EC 3.1.2.14, 3.1.2.-
   H2O + Octanoyl-ACP -> H+ + octanoate + ACP  (cytosol)